mycobacterial sulfolipid biosynthesis in an organism or community that the file does not name
Subsystem of Faecimonas_intestinavium_corn_gapFilled_adapted (ParkinsonLab/Chicken_microbiome), a genome-scale metabolic model of an organism or community that the file does not name. It holds 6 reactions and 1 gene.

reaction | equation | compartment | EC | gene rule | PMID
rxn06556_c0: Dodecanoyl-[acyl-carrier-protein] hydrolase | H2O + Dodecanoyl-ACP => H+ + ACP + ddca | cytosol | 3.1.2.21 | k141_602_8278_6113 | -
rxn08433_c0: fatty-acyl-ACP hydrolase | H2O + Decanoyl-ACP => H+ + ACP + Decanoate | cytosol | 3.1.2.14 | - | -
rxn08434_c0: fatty-acyl-ACP hydrolase | H2O + Myristoyl-ACP => H+ + ACP + Myristic acid | cytosol | 3.1.2.14 | - | -
rxn08438_c0: fatty-acyl-ACP hydrolase | H2O + Octanoyl-ACP => H+ + ACP + octanoate | cytosol | 3.1.2.14 | - | -
rxn09456_c0: fatty-acyl-ACP hydrolase | H2O + Octadecanoyl-ACP => H+ + ACP + ocdca | cytosol | 3.1.2.14 | - | -
rxn34724_c0: RXN-9548 | H2O + Stearoyl-[acyl-carrier protein] => H+ + ACP + ocdca | cytosol | 3.1.2.14 | - | -